One subsystem of Lactobacillus reuteri TD1 (Tjmoutinho/Lactobacillus), a genome-scale metabolic model of Limosilactobacillus reuteri TD1: 3 reactions and 2 genes.
The model file names no subsystems; reactions are grouped by the subsystem or pathway that their identifiers have in BiGG, VMH, KEGG or MetaCyc, so a group may be only a fragment of its pathway.

1. D-ribulose 5-phosphate formate-lyase (L-3,4-dihydroxybutan-2-one 4-phosphate-forming), EC 4.1.99.12
   D-Ribulose5-phosphate => Formate + H+ + 3-4-dihydroxy-2-butanone4-phosphate  (cytosol)
   Genes: 1358027_._3_._peg_._131

2. ATP:riboflavin 5'-phosphotransferase, EC 2.7.1.26
   ATP + Riboflavin <=> ADP + FMN + H+  (cytosol)
   Genes: 1358027_._3_._peg_._789 and 1358027_._3_._peg_._789

3. ATP:FMN adenylyltransferase, EC 2.7.7.2
   ATP + FMN => PPi + FAD  (cytosol)
   Genes: 1358027_._3_._peg_._789 and 1358027_._3_._peg_._789

Genes: 1358027_._3_._peg_._131, 1358027_._3_._peg_._789

Subsystem: Riboflavin metabolism